KBase model GCF_000014225.1: Histidine metabolism
Organism: Paraglaciecola sp. T6c
15 reactions and 16 genes.
The model file names no subsystems; reactions are grouped by the subsystem or pathway that their identifiers have in BiGG, VMH, KEGG or MetaCyc, so a group may be only a fragment of its pathway.

reaction | equation | compartment | EC | gene rule | PMID
5-Amino-2-oxopentanoate:2-oxoglutarate aminotransferase | 2-Oxoglutarate + L-histidinol-phosphate <=> L-Glutamate + imidazole acetol-phosphate | cytosol | 2.6.1.9 | PATL_RS14720 | -
N-Formimino-L-glutamate formiminohydrolase | L-Glutamate + Formamide => H2O + N-Formimino-L-glutamate | cytosol | 3.5.3.8 | PATL_RS05205 | -
1-(5-phospho-D-ribosyl)-ATP:diphosphate phospho-alpha-D-ribosyl-transferase | ATP + PRPP => PPi + H+ + Phosphoribosyl-ATP | cytosol | 2.4.2.17 | PATL_RS14710 | -
Phosphoribosyl-ATP pyrophosphohydrolase | H2O + Phosphoribosyl-ATP => PPi + 2 H+ + Phosphoribosyl-AMP | cytosol | 3.6.1.31 | PATL_RS14750 | -
1-(5-phospho-D-ribosyl)-AMP 1,6-hydrolase | H2O + Phosphoribosyl-AMP <=> phosphoribosylformiminoaicar-phosphate | cytosol | 3.5.4.19 | PATL_RS14750 | -
N-(5'-Phospho-D-ribosylformimino)-5-amino-1- (5''-phospho-D-ribosyl)-4-imidazolecarboxamide ketol-isomerase | H+ + phosphoribosylformiminoaicar-phosphate <=> phosphoribulosylformimino-AICAR-phosphate | cytosol | 5.3.1.16 | PATL_RS14735 | -
Imidazole-glycerol-3-phosphate synthase | L-Glutamine + phosphoribulosylformimino-AICAR-phosphate => L-Glutamate + 2 H+ + D-erythro-imidazol-glycerol-phosphate + AICAR | cytosol | 2.4.2.-, 4.1.3.-, 4.3.2.10 | PATL_RS14730 and PATL_RS14745 | -
D-erythro-1-(Imidazol-4-yl)glycerol 3-phosphate hydro-lyase | D-erythro-imidazol-glycerol-phosphate => H2O + imidazole acetol-phosphate | cytosol | 4.2.1.19 | PATL_RS14725 | -
L-Histidinol-phosphate phosphohydrolase | H2O + L-histidinol-phosphate => Phosphate + L-Histidinol | cytosol | 3.1.3.15 | PATL_RS14725 | -
L-Histidinol:NAD+ oxidoreductase | NAD + L-Histidinol <=> NADH + H+ + L-Histidinal | cytosol | 1.1.1.23 | PATL_RS14715 | -
L-Histidinal:NAD+ oxidoreductase | H2O + NAD + L-Histidinal => NADH + 2 H+ + L-Histidine | cytosol | 1.1.1.23 | PATL_RS14715 | -
L-histidine ammonia-lyase (urocanate-forming) | L-Histidine => NH3 + Urocanate | cytosol | 4.3.1.3 | PATL_RS05225 | -
4,5-Dihydro-4-oxo-5-imidazolepropanoate hydro-lyase | H+ + 4-Imidazolone-5-propanoate <=> H2O + Urocanate | cytosol | 4.2.1.49 | PATL_RS05220 | -
4-imidazolone-5-propanoate amidohydrolase | H2O + H+ + 4-Imidazolone-5-propanoate => N-Formimino-L-glutamate | cytosol | 3.5.2.7 | PATL_RS05210 | -
Imidazole acetaldehyde:NAD+ oxidoreductase | H2O + NAD + Imidazole acetaldehyde => NADH + 2 H+ + 4-Imidazoleacetate | cytosol | 1.2.1.3 | PATL_RS07705 and PATL_RS19930 and PATL_RS09565 and PATL_RS19250 | -

Genes: PATL_RS14720, PATL_RS05225, PATL_RS14710, PATL_RS14725, PATL_RS14715, PATL_RS14750, PATL_RS14735, PATL_RS05210, PATL_RS14730, PATL_RS14745, PATL_RS07705, PATL_RS19930, PATL_RS09565, PATL_RS19250, PATL_RS05205, PATL_RS05220